Ralstonia solanacearum GMI1000 iRP1476 (SysBioInra/RBApy), a genome-scale metabolic model of Ralstonia pseudosolanacearum GMI1000: subsystems with one or two reactions

Tyrosine biosynthesis
1. prephenate_dehydrogenase, EC 1.3.1.12
   Prephenate + NAD+ -> CO2 + 3 4 Hydroxyphenyl pyruvate + Nicotinamide adenine dinucleotide reduced  (cytoplasm)
   Genes: RSc0906
2. tyrosyl tRNA synthetase, EC 6.1.1.1
   tRNA Tyr + ATP + L_Tyrosine -> AMP + Diphosphate + L Tyrosyl tRNA Tyr  (cytoplasm)
   Genes: RS05585 and RSc0496

UDP Glucose biosynthesis
1. phosphoglucomutase, EC 5.4.2.2
   D Glucose 1 phosphate <-> D Glucose 6 phosphate  (cytoplasm)
   Genes: RSc0691
2. UTP glucose 1 phosphate uridylyltransferase, EC 2.7.7.9
   proton H + UTP + D Glucose 1 phosphate -> UDPglucose + Diphosphate  (cytoplasm)
   Genes: (RSp0006) or (RSc2237)

Cysteine degradation
1. L Cystine Lysteine lyase deaminating, EC 4.4.1.1
   L_Cystine + H2O -> Pyruvate + Thiocysteine + Ammonium  (cytoplasm)
   Genes: RSc1639
2. Cysteine_Desulfhydrase, EC 4.1.99.1
   L_Cysteine + H2O -> Ammonium + Pyruvate + Hydrogen_sulfide  (cytoplasm)
   Genes: RSc1639

Cyanoamino acid metabolism
1. nitrilase, EC 3.5.5.1
   alpha_Aminopropiononitrile + 2 H2O -> L_Alanine + Ammonium  (cytoplasm)
   Genes: (RSc2658) or (RSc1823)
2. nitrilase, EC 3.5.5.1
   2 H2O + gamma Amino gamma cyanobutanoate -> Ammonium + L_Glutamate  (cytoplasm)
   Genes: (RSc2658) or (RSc1823)

Pyridoxal 5, phosphate salvage
1. pyridoxamine 5 phosphate oxidase, EC 1.4.3.5
   Pyridoxamine 5 phosphate + Dioxygen + H2O -> Ammonium + Pyridoxal 5 phosphate + Hydrogen_peroxide  (cytoplasm)
   Genes: (RSc0767) or (RSp0678)

Atrazine degradation
1. hydroxyatrazine_ethylaminohydrolase, EC 3.5.99.3
   H2O + 2 Chloro 4 hydroxy 6 amino 1 3 5 triazine -> Ammelide + Chloride + 2 proton H  (cytoplasm)
   Genes: RSc2119
2. hydroxyatrazine_ethylaminohydrolase, EC 3.5.99.3
   Hydroxyatrazine + H2O + proton H -> Ethylamine + N_Isopropylammelide  (cytoplasm)
   Genes: RSc2119

Melanin biosynthesis
1. Dopachrome tautomerase extracellular, EC 5.3.3.12
   L_dopachrome <-> 5,6-Dihydroxyindole-2-carboxylate  (extracellular)
   Genes: NoAssignment
2. Tyrosinase extracellular
   2 5,6-Dihydroxyindole-2-carboxylate <-> H2O + 1.5 Dioxygen + Melanin  (extracellular)
   Genes: NoAssignment

Sorbitol biosynthesis
1. Glucose fructose oxidoreductase periplasm, EC 1.1.99.28
   D_Fructose + D_Glucose -> D_Sorbitol + D Glucono 1 5 lactone  (periplasm)
   Genes: RSp1076
2. gluconolactonase periplasm, EC 3.1.1.17
   H2O + D Glucono 1 5 lactone -> proton H + D_Gluconate  (periplasm)
   Genes: RSp0824

Taurine degradation
1. Taurine_dioxygenase, EC 1.14.11.17
   2_Oxoglutarate + Dioxygen + Taurine -> Sulfite + proton H + Aminoacetaldehyde + CO2 + Succinate  (cytoplasm)
   Genes: RSc0746

D alanine metabolism
1. D alanine transaminase, EC 2.6.1.21
   2_Oxoglutarate + D_Alanine <-> Pyruvate + D_Glutamate  (cytoplasm)
   Genes: RSp0714

Sarcosine degradation
1. sarcosine_oxidase, EC 1.5.3.1
   Dioxygen + Sarcosine + H2O -> Formaldehyde + Hydrogen_peroxide + Glycine  (cytoplasm)
   Genes: (RSc1103 and RSc1102 and RSc1104 and RSc1101) or (RSp0047 and RSp0048 and RSp0046 and RSp0049)

1 2 Dichloroethane degradation
1. aldehyde dehydrogenase NADP chloroacetaldehyde, EC 1.2.1.3
   H2O + NADP+ + Chloroacetaldehyde -> Nicotinamide adenine dinucleotide phosphate reduced + 2 proton H + chloroacetate  (cytoplasm)
   Genes: RSc3128

Glutathione biosynthesis
1. gamma glutamylcysteine synthetase, EC 6.3.2.2
   L_Glutamate + L_Cysteine + ATP -> ADP + gamma L Glutamyl L cysteine + Phosphate + proton H  (cytoplasm)
   Genes: (RSc3298) or (RSc0344)
2. glutathione_synthetase, EC 6.3.2.3
   ATP + Glycine + gamma L Glutamyl L cysteine -> ADP + proton H + Phosphate + Reduced_glutathione  (cytoplasm)
   Genes: RSc0345

Valine biosynthesis
1. Valyl tRNA synthetase, EC 6.1.1.9
   L_Valine + ATP + tRNA Val -> L Valyl tRNA Val + AMP + Diphosphate  (cytoplasm)
   Genes: RS03462 and RS05795 and RSc2236 and RS02886
2. valine_transaminase, EC 2.6.1.42
   2_Oxoglutarate + L_Valine <-> L_Glutamate + 3 Methyl 2 oxobutanoate  (cytoplasm)
   Genes: (RSp1358) or (RSp1327) or (RSc0567)

carboxymethylester degradation
1. methylpyruvate_carboxylesterase, EC 3.1.1.-
   H2O + Methylpyruvate -> Methanol + proton H + Pyruvate  (cytoplasm)
   Genes: RSc2593
2. mono methylsuccinate carboxylesterase, EC 3.1.1.-
   H2O + Mono_methylsuccinate -> Succinate + Methanol + proton H  (cytoplasm)
   Genes: RSc2593

Phenylacetonitrile degradation
1. nitrilase, EC 3.5.5.1
   Phenylacetonitrile + 2 H2O -> Phenylacetic_acid + Ammonium  (cytoplasm)
   Genes: (RSc2658) or (RSc1823)

Ferulate degradation
1. feruloyl coenzyme A synthetase AMP forming, EC 6.2.1.34
   Coenzyme_A + Ferulate + ATP -> Feruloyl_CoA + Diphosphate + AMP  (cytoplasm)
   Genes: RSp0227
2. enoyl coa hydratase aldolase, EC 4.1.2.41
   H2O + Feruloyl_CoA -> Acetyl_CoA + Vanillin  (cytoplasm)
   Genes: RSp0225

Asparagine biosynthesis
1. aspartyltRNA Asn /glutamyltRNA Gln amidotransferase, EC 6.3.5.6
   L_Glutamine + L Aspartyl tRNA Asp + H2O + ATP -> Phosphate + L Asparaginyl tRNA Asn + ADP + L_Glutamate  (cytoplasm)
   Genes: RSc0058 and RSc0057 and RSc0054

Lactate degradation
1. L Lactate dehydrogenase ubiquinone, EC 1.1.2.3
   Ubiquinone_8 + L_Lactate -> Pyruvate + Ubiquinol_8  (cytoplasm)
   Genes: RSc1611 and RSc1032 and RSc1612

Benzaldehyde degradation
1. Benzaldehyde dehydrogenase NADP, EC 1.2.1.28
   NADP+ + H2O + Benzaldehyde -> Benzoate + Nicotinamide adenine dinucleotide phosphate reduced + 2 proton H  (cytoplasm)
   Genes: RSc3128

Mannitol degradation
1. Mannitol 2 dehydrogenase, EC 1.1.1.67
   D_Mannitol + NAD+ <-> D_Fructose + Nicotinamide adenine dinucleotide reduced + proton H  (cytoplasm)
   Genes: RSc2129

Sorbitol degradation
1. D sorbitol dehydrogenase R, EC 1.1.1.14
   D_Sorbitol + NAD+ -> D_Fructose + Nicotinamide adenine dinucleotide reduced + proton H  (cytoplasm)
   Genes: RSp0948 and RSc2147

Biomass equation
1. Biomass_formation
   0.008675 Magnesium [cytoplasm] + 0.000223 Ubiquinol_8 [cytoplasm] + 0.01291 two linked disacharide tetrapeptide murein units uncrosslinked middle of chain [periplasm] + 0.000223 10_Formyltetrahydrofolate [cytoplasm] + 54.8327 ATP [cytoplasm] + 0.60087 Glycyl tRNA Gly [cytoplasm] + 0.000691 Manganese II [cytoplasm] + 0.08417 L Methionyl tRNA Met [cytoplasm] + 0.001831 NAD+ [cytoplasm] + 0.000447 NADP+ [cytoplasm] + 0.03425 dCTP [cytoplasm] + 0.10006 L Lysine tRNA Lys [cytoplasm] + 0.013013 Ammonium [cytoplasm] + 0.22764 L Phenylalanyl tRNA Phe [cytoplasm] + 0.03327 Putrescine [cytoplasm] + 0.52781 L Prolyl tRNA Pro [cytoplasm] + 0.00323 two linked disacharide tripeptide murein units uncrosslinked middle of chain [periplasm] + 0.00145 two disacharide linked murein units tripeptide crosslinked tetrapeptide A2pm D ala middle of chain [periplasm] + 0.000223 FAD [cytoplasm] + 0.000223 5 6 7 8 Tetrahydrofolate [cytoplasm] + 0.06088 L Cysteinyl tRNA Cys [cytoplasm] + 0.3637 L Valyl tRNA Val [cytoplasm] + 0.162 L Isoleucyl tRNA Ile [cytoplasm] + 0.00339 Phosphatidylglycerol dihexadec 9 enoyl n C16 1 [cytoplasm] + 54.724 H2O [cytoplasm] + 0.000223 5 10 Methylenetetrahydrofolate [cytoplasm] + 0.0044 phosphatidylethanolamine dioctadecanoyl n C18 0 [cytoplasm] + 0.00087 cardiolipin tetraoctadecanoyl n C18 0 [periplasm] + 0.00161 three disacharide linked murein units tetrapeptide crosslinked tetrapeptide A2pm D ala tetrapeptide corsslinked tetrapeptide A2pm D ala middle of chain [periplasm] + 0.000223 Heme_O [cytoplasm] + 5.5e-05 Undecaprenyl_diphosphate [cytoplasm] + 0.11753 L Tyrosyl tRNA Tyr [cytoplasm] + 0.000576 Coenzyme_A [cytoplasm] + 0.19535 L Asparaginyl tRNA Asn [cytoplasm] + 0.01689 dTTP [cytoplasm] + 0.00162 cardiolipin tetraoctadec 11 enoyl n C18 1 [periplasm] + 0.0021 cardiolipin tetrahexadec 9 enoyl n C16 1 [periplasm] + 0.22995 CTP [cytoplasm] + 0.6411 L Alanyl tRNA Ala [cytoplasm] + 0.00353 cardiolipin tetrahexadecanoyl n C16 0 [periplasm] + 0.000223 chorismate [cytoplasm] + 0.27105 L Glutaminyl tRNA Gln [cytoplasm] + 0.24141 L Arginyl tRNA Arg [cytoplasm] + 0.000223 S Adenosyl L methionine [cytoplasm] + 0.000223 Pyridoxal 5 phosphate [cytoplasm] + 0.195193 potassium [cytoplasm] + 0.19535 L Aspartyl tRNA Asp [cytoplasm] + 0.005205 Chloride [cytoplasm] + 0.00821 phosphatidylethanolamine dioctadec 11 enoyl n C18 1 [cytoplasm] + 0.000122 molybdopterin guanine dinucleotide [cytoplasm] + 0.016 1 2 beta D Glucosyl 13 cycled [periplasm] + 0.000223 Reduced_glutathione [cytoplasm] + 2.5e-05 Cobalt Co2 [cytoplasm] + 0.01689 dATP [cytoplasm] + 7e-06 Molybdate [cytoplasm] + 0.009513 Glycogen [cytoplasm] + 0.00026 4Fe 4S iron sulfur cluster [cytoplasm] + 0.27105 L Glutamyl tRNA Glu [cytoplasm] + 0.000223 Protoheme [cytoplasm] + 0.01308 two disacharide linked murein units tetrapeptide corsslinked tetrapeptide A2pm D ala middle of chain [periplasm] + 0.22288 L Seryl tRNA Ser [cytoplasm] + 2e-06 Biotin [cytoplasm] + 0.0057 Phosphatidylglycerol dihexadecanoyl n C16 0 [cytoplasm] + 0.01068 Oantigen core kdo lipidA Ralstonia solanacearum [extracellular] + 0.01066 phosphatidylethanolamine dihexadec 9enoyl n C16 1 [cytoplasm] + 0.01791 phosphatidylethanolamine dihexadecanoyl n C16 0 [cytoplasm] + 0.40446 L Threonyl tRNA Thr [cytoplasm] + 0.0014 Phosphatidylglycerol dioctadecanoyl n C18 0 [cytoplasm] + 0.11806 L Histidyl tRNA His [cytoplasm] + 3e-06 lipoate protein bound [cytoplasm] + 0.21053 GTP [cytoplasm] + 0.00261 Phosphatidylglycerol dioctadec 11 enoyl n C18 1 [cytoplasm] + 0.000223 Adenosylcobalamin [cytoplasm] + 0.00424 L Tryptophanyl tRNA Trp [cytoplasm] + 0.006715 Iron 2 [cytoplasm] + 0.000223 Riboflavin [cytoplasm] + 0.03425 dGTP [cytoplasm] + 0.27635 L Leucyl tRNA Leu [cytoplasm] + 0.004338 Sulfate [cytoplasm] + 0.0094 1 2 beta D Glucosyl 13 acetylated cycled [periplasm] + 0.000223 Thiamine_diphosphate [cytoplasm] + 0.006744 Spermidine [cytoplasm] + 2.6e-05 2Fe 2S iron sulfur cluster [cytoplasm] + 0.08612 UTP [cytoplasm] -> 0.6411 tRNA Ala [cytoplasm] + 0.00424 tRNA Trp [cytoplasm] + 0.27105 tRNA Glu [cytoplasm] + 0.3907 tRNA Asp [cytoplasm] + 0.737561 Diphosphate [cytoplasm] + 0.24141 tRNA Arg [cytoplasm] + 0.22764 tRNA Phe [cytoplasm] + 0.52781 tRNA Pro [cytoplasm] + 0.22288 tRNA Ser [cytoplasm] + 54.724 ADP [cytoplasm] + 0.08417 tRNA Met [cytoplasm] + 0.11753 tRNA Tyr [cytoplasm] + 0.10006 tRNA Lys [cytoplasm] + 54.724 proton H [cytoplasm] + 0.11806 tRNA His [cytoplasm] + 0.40446 tRNA Thr [cytoplasm] + 0.27105 tRNA Gln [cytoplasm] + 0.27635 tRNA Leu [cytoplasm] + 54.724 Phosphate [cytoplasm] + 0.06088 tRNA Cys [cytoplasm] + 0.60087 tRNA Gly [cytoplasm] + 0.162 tRNA Ile [cytoplasm] + 0.3637 tRNA Val [cytoplasm]
   Genes: e0002
2. Non growth associated maintenance energy
   H2O + ATP -> ADP + Phosphate + proton H  (cytoplasm)
   Genes: e0444

Glycine betain biosynthesis
1. choline_dehydrogenase, EC 1.1.99.1
   Choline + NAD+ -> Nicotinamide adenine dinucleotide reduced + Betaine_aldehyde + proton H  (cytoplasm)
   Genes: (RSc0123) or (RSc3345)
2. betaine aldehyde dehydrogenase, EC 1.2.1.8
   H2O + NAD+ + Betaine_aldehyde <-> 2 proton H + Nicotinamide adenine dinucleotide reduced + Glycine_betaine  (cytoplasm)
   Genes: RSc1456

methylglyoxal biosynthesis
1. methylglyoxal_synthase, EC 4.2.3.3
   Dihydroxyacetone_phosphate -> Methylglyoxal + Phosphate  (cytoplasm)
   Genes: RSc2185

3 hydroxy oxindole biosynthesis
1. 3 hydroxy oxindole biosynthesis
   Nicotinamide adenine dinucleotide phosphate reduced + 2_Oxoglutarate + H2O + Dioxygen + proton H + L_Tryptophan + NAD+ <-> L_Glutamate + Nicotinamide adenine dinucleotide reduced + Formate + Acetate + 3 hydroxy oxindole + NADP+  (cytoplasm)
   Genes: RSp0693 and RSp0694 and RSp0695 and RSp0696 and RSp0697 and RSp0698

Lysine degradation
1. lysine_decarboxylase, EC 4.1.1.18
   proton H + L_Lysine -> CO2 + 1 5 Diaminopentane  (cytoplasm)
   Genes: RSc2365

Threonine and lysine biosynthesis
1. aspartate_kinase, EC 2.7.2.4
   ATP + L_Aspartate <-> ADP + 4 Phospho L aspartate  (cytoplasm)
   Genes: RSc1171
2. aspartate semialdehyde dehydrogenase, EC 1.2.1.11
   NADP+ + L Aspartate 4 semialdehyde + Phosphate <-> 4 Phospho L aspartate + Nicotinamide adenine dinucleotide phosphate reduced + proton H  (cytoplasm)
   Genes: RSc1987

Glutamine degradation
1. glutaminase, EC 3.5.1.2
   L_Glutamine + H2O -> Ammonium + L_Glutamate  (periplasm)
   Genes: RSc1306
2. glutaminase, EC 3.5.1.2
   H2O + L_Glutamine -> L_Glutamate + Ammonium  (cytoplasm)
   Genes: RSp1143

haloacid degradation
1. halosuccinate dehalogenase bromosuccinate L specific, EC 3.8.1.2
   Bromosuccinate + H2O -> Bromide + proton H + L_Malate  (cytoplasm)
   Genes: RSc1362
2. haloacetate dehalogenase Chloroacetate, EC 3.8.1.3
   H2O + chloroacetate -> Chloride + Glycolate + proton H  (cytoplasm)
   Genes: RSc0256

Quinate degradation
1. Quinate_dehydrogenase, EC 1.1.1.282
   NAD+ + Quinate <-> proton H + Nicotinamide adenine dinucleotide reduced + 3_Dehydroquinate  (cytoplasm)
   Genes: RSp1398

Asparagine degradation
1. L_asparaginase, EC 3.5.1.1
   L_Asparagine + H2O -> Ammonium + L_Aspartate  (cytoplasm)
   Genes: RSc1378
2. L_asparaginase, EC 3.5.1.1
   L_Asparagine + H2O -> Ammonium + L_Aspartate  (periplasm)
   Genes: RSc1306

1 4 Dichlorobenzene degradation
1. carboxymethylenebut_enolidase, EC 3.1.1.45
   trans 4 Carboxymethylenebut 2 en 4 olide + H2O -> proton H + 2_Maleylacetate  (cytoplasm)
   Genes: RSc2228
2. carboxymethylenebut_enolidase, EC 3.1.1.45
   H2O + cis 4 Carboxymethylenebut 2 en 4 olide -> 2_Maleylacetate + proton H  (cytoplasm)
   Genes: RSc2228

Cyanate degradation
1. HCO3 equilibration reaction, EC 4.2.1.1
   H2O + CO2 <-> proton H + Bicarbonate  (cytoplasm)
   Genes: (RSp0112) or (RSc0277)
2. Cyanate_aminohydrolase, EC 4.2.1.104
   Cyanate + 3 proton H + Bicarbonate -> Ammonium + 2 CO2  (cytoplasm)
   Genes: RSp1630

2 amino 3 carboxymuconate semialdehyde degradation to 2 oxopentenoate
1. aminomuconate semialdehyde dehydrogenase, EC 1.2.1.32
   2 Aminomuconate 6 semialdehyde + H2O + NAD+ -> 2_Aminomuconate + Nicotinamide adenine dinucleotide reduced + 2 proton H  (cytoplasm)
   Genes: RSp0890

Trehalose degradation
1. trehalose_phosphatase, EC 3.1.3.12
   H2O + alpha alpha Trehalose 6 phosphate -> Phosphate + Trehalose  (cytoplasm)
   Genes: RSp1104
2. alpha alpha trehalase periplasm, EC 3.2.1.28
   Trehalose + H2O -> 2 D_Glucose  (periplasm)
   Genes: RSp0277

Aspartate biosynthesis
1. Aspartyl tRNA synthetase, EC 6.1.1.12
   L_Aspartate + tRNA Asp + ATP -> AMP + Diphosphate + L Aspartyl tRNA Asp  (cytoplasm)
   Genes: (RSc0466 and RS04530) or (RSc0466 and RS04532) or (RSc0466 and RS02887)
2. aspartate_aminotransferase, EC 2.6.1.1
   L_Aspartate + 2_Oxoglutarate <-> Oxaloacetate + L_Glutamate  (cytoplasm)
   Genes: (RSc1096) or (RSp1232) or (RSp0794) or (RSp0943) or (RSc0710)

Phenolic compound degradation
1. Dimethoxyphenol oxidase laccase, EC 1.10.3.2
   Dioxygen + 4 Dimethoxyphenol -> 2 H2O + 4 tetramethoxydiphenylquinone  (cytoplasm)
   Genes: RSp1530

Urea degradation
1. urease, EC 3.5.1.5
   2 proton H + H2O + Urea -> 2 Ammonium + CO2  (cytoplasm)
   Genes: RSc2035 and RSc2033 and RSc2032
2. allophanate_hydrolase, EC 3.5.1.54
   H2O + 3 proton H + Urea 1 carboxylate -> 2 CO2 + 2 Ammonium  (cytoplasm)
   Genes: RSc2170 and RSc2171

Lipoate biosynthesis
1. Lipoyl octanoyl transferase, EC 2.3.1.181
   proton H + Octanoyl ACP n C8 0ACP -> acyl carrier protein + octanoate protein bound  (cytoplasm)
   Genes: RSc0323
2. Lipoate_synthase, EC 2.8.1.8
   NAD+ + octanoate protein bound + 4Fe 4S iron sulfur cluster + 2 S Adenosyl L methionine -> Nicotinamide adenine dinucleotide reduced + 2 5 Deoxyadenosine + 2 Iron 2 + 2Fe 2S iron sulfur cluster + lipoate protein bound + 2 L_Methionine  (cytoplasm)
   Genes: RSc0322

Glutathione degradation
1. alanyl aminopeptidase cys gly, EC 3.4.11.2
   Cys_Gly + H2O -> L_Cysteine + Glycine  (cytoplasm)
   Genes: (RSc2125) or (RSc2415)
2. glutathione hydralase periplasmic, EC 2.3.2.2
   Reduced_glutathione + H2O -> Cys_Gly + L_Glutamate  (periplasm)
   Genes: (RSc2921) or (RSc2501) or (RSp0274)

aerobactin like biosynthesis
1. aerobactin like biosynthesis
   2 Dioxygen + 2 Acetyl_CoA + 2 Nicotinamide adenine dinucleotide phosphate reduced + 4 ATP + 2 L_Lysine -> 4 ADP + 4 proton H + 2 Coenzyme_A + 4 Phosphate + Aerobactin_like + 2 NADP+  (cytoplasm)
   Genes: RSp0421 and RSp0422 and RSp0419

Macromolecule storage
1. polyhydroxyalkanoate storage exchange
   Poly beta hydroxybutyrate [cytoplasm] -> Poly beta hydroxybutyrate [boundary]
   Genes: e0263
2. glycogen storage exchange
   Glycogen [cytoplasm] -> Glycogen [boundary]
   Genes: e0137

Protein degradation
1. aspartic protease extracellular
   Protein -> Peptide  (extracellular)
   Genes: (RSp1467) or (RSp1466)
2. Protease
   Protein -> Peptide  (cytoplasm)
   Genes: RSc2858 and RSc0416

GDP Mannose biosynthesis
1. phosphomannomutase, EC 5.4.2.8
   D Mannose 1 phosphate <-> D Mannose 6 phosphate  (cytoplasm)
   Genes: RSc0691
2. mannose 6 phosphate isomerase, EC 5.3.1.8
   D Mannose 6 phosphate <-> D Fructose 6 phosphate  (cytoplasm)
   Genes: RSc3058

Histamine degradation
1. Histamine_dehydrogenase
   NAD+ + H2O + Histamine -> Ammonium + Imidazole 4 acetaldehyde + proton H + Nicotinamide adenine dinucleotide reduced  (cytoplasm)
   Genes: RSp0682
2. Imidazole acetaldeyde dehydrogenase, EC 1.2.1.3
   H2O + Imidazole 4 acetaldehyde + NAD+ -> Imidazole 4 acetate + 2 proton H + Nicotinamide adenine dinucleotide reduced  (cytoplasm)
   Genes: (RSc2110) or (RSc2350)

Nitrogen metabolism
1. Nitrate reductase NADH cytoplasm
   proton H + Nitrate + Nicotinamide adenine dinucleotide reduced -> Nitrite + NAD+ + H2O  (cytoplasm)
   Genes: RSp1219 and RSp1220
2. nitrite Reductase NADH, EC 1.7.1.4
   3 Nicotinamide adenine dinucleotide reduced + Nitrite + 5 proton H -> Ammonium + 2 H2O + 3 NAD+  (cytoplasm)
   Genes: RSp1222 and RSp1220 and RSp1221

Exchange polyamine substrate
1. Putrescine_exchange
   Putrescine [extracellular] <-> Putrescine [boundary]
   Genes: e0316
2. Spermidine_exchange
   Spermidine [extracellular] <-> Spermidine [boundary]
   Genes: e0329

Transport macromolecule EPS
1. EPS export periplasm
   13.5 H2O [cytoplasm] + 13.5 ATP [cytoplasm] + Ralstonia solanacearum Exopolysaccharide [cytoplasm] -> Ralstonia solanacearum Exopolysaccharide [periplasm] + 13.5 proton H [cytoplasm] + 13.5 Phosphate [cytoplasm] + 13.5 ADP [cytoplasm]
   Genes: RSp1018 and RSp1019 and RSp1014 and RSp1015 and RSp1020
2. EPS export extracellular to periplasm
   Ralstonia solanacearum Exopolysaccharide [periplasm] <-> Ralstonia solanacearum Exopolysaccharide [extracellular]
   Genes: RSp1018 and RSp1019 and RSp1014 and RSp1015 and RSp1020

2 oxobutanoate degradation
1. 2 oxoacid ferredoxin oxidoreductase, EC 1.2.7.2
   2 ferredoxin oxidized 2 4Fe 4S + Coenzyme_A + 2_Oxobutanoate -> 2 ferredoxin reduced 2 4Fe 4S + Propanoyl_CoA + proton H + CO2  (cytoplasm)
   Genes: NoAssignment

Ciclopentanol degradation
1. Cyclopentanol_dehydrogenase, EC 1.1.1.163
   Cyclopentanol + NAD+ <-> proton H + Nicotinamide adenine dinucleotide reduced + cyclopentanone  (cytoplasm)
   Genes: RSc2351

D gluconate degradation
1. gluconokinase, EC 2.7.1.12
   ATP + D_Gluconate -> proton H + ADP + 6 Phospho D gluconate  (cytoplasm)
   Genes: (RSp0946) or (RSc0441)

Pentose degradation
1. ribokinase_reversible, EC 2.7.1.15
   D_Ribose + ATP <-> alpha D Ribose 5 phosphate + proton H + ADP  (cytoplasm)
   Genes: RSc1013
2. Deoxyribokinase, EC 2.7.1.15
   Deoxyribose + ATP <-> ADP + 2 Deoxy D ribose 5 phosphate + proton H  (cytoplasm)
   Genes: RSc1013

Fructose degradation
1. hexokinase D fructose ATP, EC 2.7.1.4
   D_Fructose + ATP -> D Fructose 6 phosphate + ADP + proton H  (cytoplasm)
   Genes: (RSc2146) or (RSp1280)
2. fructose 1 phosphate kinase reversible, EC 2.7.1.56
   D Fructose 1 phosphate + ATP -> ADP + proton H + D Fructose 1 6 bisphosphate  (cytoplasm)
   Genes: RSc2862

Ethanol metabolism
1. alcohol dehydrogenase ethanol nadp, EC 1.1.1.2
   proton H + Acetaldehyde + Nicotinamide adenine dinucleotide phosphate reduced -> Ethanol + NADP+  (cytoplasm)
   Genes: RSp1124

glutathione redox reactions
1. glutaredoxin_reductase, EC 1.8.4.2
   glutaredoxin oxidized + 2 Reduced_glutathione -> glutaredoxin reduced + Oxidized_glutathione  (cytoplasm)
   Genes: (RSc2904) or (RSc0355)

Micacocidin biosynthesis
1. micacocidin synthase 1
   Hexanoyl CoA n C6 0CoA + 4 Malonyl_CoA + 3 L_Cysteine + ATP + 2 Nicotinamide adenine dinucleotide phosphate reduced + 3 S Adenosyl L methionine + 7 proton H -> Diphosphate + AMP + NADP+ + 3 S Adenosyl L homocysteine + 4 CO2 + 7 H2O + Micacocidin + 5 Coenzyme_A  (cytoplasm)
   Genes: RSc1806 and RSc1811 and RSc1810 and RSc1805

Glycogen biosynthesis
1. glycogen synthase ADPGlc, EC 2.4.1.21
   D_Glucose + 11 ADPglucose -> 1 4 alpha D Glucosyl n + 11 ADP + 11 proton H  (cytoplasm)
   Genes: RSp0242
2. 1 4 alpha glucan branching enzyme, EC 2.4.1.18
   1 4 alpha D Glucosyl n -> H2O + Glycogen  (cytoplasm)
   Genes: RSp0239

Vanillin and vanillate degradation
1. Vanillin NAD oxidoreductase, EC 1.2.1.67
   H2O + Vanillin + NAD+ -> Nicotinamide adenine dinucleotide reduced + 2 proton H + Vanillate  (cytoplasm)
   Genes: RSp0226
2. vanillate oxygen oxidoreductase demethylating, EC 1.14.13.82
   proton H + Vanillate + Nicotinamide adenine dinucleotide reduced + Dioxygen -> NAD+ + Formaldehyde + H2O + 3 4 Dihydroxybenzoate  (cytoplasm)
   Genes: RSp0222 and RSp0223

Exchange macromolecule polysaccharide EPS
1. EPS_exchange
   Ralstonia solanacearum Exopolysaccharide [extracellular] <-> Ralstonia solanacearum Exopolysaccharide [boundary]
   Genes: e0108

Exchange macromolecule polyhydroxyalkanoate
1. poly 3 hydroxybutyrate exchange
   Poly beta hydroxybutyrate [extracellular] <-> Poly beta hydroxybutyrate [boundary]
   Genes: e0232

Exchange DNA
1. DNA fragment 30kb exchange
   DNA fragment of 30 kbase [extracellular] <-> DNA fragment of 30 kbase [boundary]
   Genes: e0106

Complex macromolecule deconvolution
1. Dextrin deconvolution in its subcomponents e
   Dextrin C12H20O10 <-> 1 6 alpha D Glucosyl n + 1 4 alpha D Glucosyl n  (extracellular)
   Genes: NoAssignment

Salicylate biosynthesis
1. salicylate_synthase
   chorismate -> Pyruvate + Salicylate  (cytoplasm)
   Genes: NoAssignment

Ethylene quenching
1. 1 aminocyclopropane 1 carboxylate deaminase, EC 3.5.99.7
   1 Aminocyclopropane 1 carboxylate + H2O <-> Ammonium + 2_Oxobutanoate  (cytoplasm)
   Genes: RSp0646

Arsenate detoxification
1. arsenate reductase glutaredoxin, EC 1.20.4.1
   Arsenate + glutaredoxin reduced <-> H2O + glutaredoxin oxidized + Arsenite  (cytoplasm)
   Genes: (RSp1128) or (RSc3271)

4 aminobutyrate degradation
1. 4 aminobutyrate transaminase, EC 2.6.1.19
   4_Aminobutanoate + 2_Oxoglutarate <-> Succinic_semialdehyde + L_Glutamate  (cytoplasm)
   Genes: RSc0029
2. succinate semialdehyde dehydrogenase NADP reversible, EC 1.2.1.16
   NADP+ + Succinic_semialdehyde + H2O -> 2 proton H + Nicotinamide adenine dinucleotide phosphate reduced + Succinate  (cytoplasm)
   Genes: (RSp1611) or (RSc0028)

Pyoverdin biosynthesis
1. L ornithine 5 monooxygenase, EC 1.13.12.-
   Ornithine + Dioxygen + Nicotinamide adenine dinucleotide phosphate reduced -> H2O + N5 hydroxy L ornithine + NADP+  (cytoplasm)
   Genes: RSp1425

Ubiquinone Metabolism
1. quinone_oxidoreductase, EC 1.6.5.5
   Ubiquinone_8 + Nicotinamide adenine dinucleotide phosphate reduced -> NADP+ + semiquinone_8  (cytoplasm)
   Genes: (RSc2065) or (RSc2184)

Isoquinoline degradation
1. Isoquinoline 1 oxidoreductase, EC 1.3.99.16
   H2O + Isoquinoline + Ferricytochrome_c -> 2 proton H + Ferrocytochrome_c + Isoquinolin 2 1H one  (cytoplasm)
   Genes: RSc1888 and RSc1889

Tagatose degradation
1. Tagatose bisphosphate aldolase, EC 4.1.2.40
   D Tagatose 1 6 biphosphate <-> Dihydroxyacetone_phosphate + Glyceraldehyde 3 phosphate  (cytoplasm)
   Genes: RSc2145

Antibiotic resistance
1. beta lactamase, EC 3.5.2.6
   H2O + Penicillin <-> proton H + Penicilloic_acid  (extracellular)
   Genes: RSp0030
2. beta lactamase ampicillin, EC 3.5.2.6
   H2O + Ampicillin <-> Ampicilloic_acid + proton H  (extracellular)
   Genes: RSp0030

Exchange macromolecule polysaccharide Biofilm Formation
1. Biofilm_formation
   Ralstonia solanacearum Polysaccharide involved in biofilm [extracellular] -> Ralstonia solanacearum Polysaccharide involved in biofilm [boundary]
   Genes: e0001
2. Biofilm formation PGA
   Polysaccharide poly 1 6 GlcNac activated involved in biofilm [extracellular] -> Polysaccharide poly 1 6 GlcNac activated involved in biofilm [boundary]
   Genes: e0445

B alanine biosynthesis
1. aspartate 1 decarboxylase, EC 4.1.1.11
   proton H + L_Aspartate -> CO2 + beta_Alanine  (cytoplasm)
   Genes: RSc2731

Signal transduction
1. adenylate_cyclase, EC 4.6.1.1
   ATP -> cAMP + Diphosphate  (cytoplasm)
   Genes: RSc1389

Cyanide degradation
1. 3 mercaptopyruvate sulfurtransferase, EC 2.8.1.2
   Hydrogen_cyanide + Mercaptopyruvate -> proton H + Pyruvate + Thiocyanate  (cytoplasm)
   Genes: RSc2226

Aspartate degradation
1. L aspartate oxidase, EC 1.4.3.16
   H2O + L_Aspartate + Dioxygen -> Hydrogen_peroxide + Oxaloacetate + Ammonium  (cytoplasm)
   Genes: (RSp1263) or (RSc2447)

RNA modification
1. Methionyl tRNA formyltransferase, EC 2.1.2.9
   L Methionyl tRNA Met + 10_Formyltetrahydrofolate -> proton H + N Formylmethionyl tRNA + 5 6 7 8 Tetrahydrofolate  (cytoplasm)
   Genes: RSc0072

sink
1. Sink needed to allow 11 cu2 bounded to CopA to leave system
   Protein CopA bounded to 11 atoms of copper [periplasm] -> Protein CopA bounded to 11 atoms of copper [boundary]
   Genes: e0004

3 hydroxypropionate cycle
1. succinyl CoA L malate CoA transferase
   L_Malate + Succinyl_CoA <-> Succinate + L-malyl-CoA  (cytoplasm)
   Genes: RSc1197

Sucrose degradation
1. beta_fructofuranosidase, EC 3.2.1.26
   H2O + Sucrose 6 phosphate -> D_Fructose + D Glucose 6 phosphate  (cytoplasm)
   Genes: RSp1284

tRNA modification
1. Glutamyl tRNA synthetase, EC 6.1.1.-
   L_Glutamate + ATP + tRNA Asp -> AMP + L Glutamyl tRNA Asp + Diphosphate  (cytoplasm)
   Genes: RSc2210

Glyoxylate cycle
1. Isocitrate_lyase, EC 4.1.3.1
   Isocitrate -> Glyoxylate + Succinate  (cytoplasm)
   Genes: RSc1358
2. malate_synthase, EC 2.3.3.9
   H2O + Acetyl_CoA + Glyoxylate -> Coenzyme_A + proton H + L_Malate  (cytoplasm)
   Genes: RSc1363

ADP glucose biosynthesis
1. glucose 1 phosphate adenylyltransferase, EC 2.7.7.27
   D Glucose 1 phosphate + proton H + ATP -> ADPglucose + Diphosphate  (cytoplasm)
   Genes: NoAssignment

Isoleucine degradation
1. Methylmalonyl CoA mutase, EC 5.4.99.2
   Succinyl_CoA <-> S Methylmalonyl CoA  (cytoplasm)
   Genes: RSc0237
2. Propionyl CoA carboxylase, EC 6.4.1.3
   Propanoyl_CoA + Bicarbonate + ATP <-> proton H + Phosphate + S Methylmalonyl CoA + ADP  (cytoplasm)
   Genes: RSc0265 and RSc0269

Nitric oxide detoxification
1. nitric oxide dioxygenase, EC 1.14.12.17
   2 Nitric_oxide + 2 Dioxygen + Nicotinamide adenine dinucleotide reduced -> proton H + NAD+ + 2 Nitrate  (cytoplasm)
   Genes: RSc3398
2. nitric oxide dioxygenase, EC 1.14.12.17
   Nicotinamide adenine dinucleotide phosphate reduced + 2 Nitric_oxide + 2 Dioxygen -> NADP+ + proton H + 2 Nitrate  (cytoplasm)
   Genes: RSc3398

5 Oxoproline degradation
1. 5 Oxoproline amidohydrolase ATP hydrolysing, EC 3.5.2.9
   2 H2O + ATP + 5_Oxoproline -> proton H + ADP + Phosphate + L_Glutamate  (cytoplasm)
   Genes: NoAssignment

Xylose metabolism
1. xylulokinase, EC 2.7.1.17
   ATP + D_Xylulose -> ADP + D Xylulose 5 phosphate + proton H  (cytoplasm)
   Genes: RSc2128

Benzoylglycine degradation
1. N Benzoylglycine amidohydrolase, EC 3.5.1.32
   N_Benzoylglycine + H2O <-> Benzoate + Glycine  (cytoplasm)
   Genes: RSc2871

Alanine degradation
1. D Amino acid dehydrogenase, EC 1.4.99.1
   D_Alanine + H2O + FAD -> Ammonium + Pyruvate + FADH2  (cytoplasm)
   Genes: (RSc0507) or (RSc3407) or (RSc2262) or (RSc0926)

D glucuronate degradation
1. D glucuronate dehydrogenase, EC 1.1.1.-
   D_Glucuronate + NAD+ + H2O -> D_Glucarate + Nicotinamide adenine dinucleotide reduced + 2 proton H  (cytoplasm)
   Genes: RSp0831